# Arginine and proline metabolism - Vibrio parahaemolyticus O1:K33 CDC_K4557
KEGG pathway vpk00330
Organism: Vibrio parahaemolyticus O1:K33 CDC_K4557 (Prokaryotes > Bacteria > other Gammaproteobacteria > Vibrio)
Genes are placed on KEGG's reference pathway by orthology. The organism may not use every step.
Class: Metabolism > Amino acid metabolism

Proline biosynthesis, glutamate => proline (module M00015, complete in this genome)
1) L-Glutamate => L-Glutamyl 5-phosphate. ATP + L-Glutamate <=> ADP + L-Glutamyl 5-phosphate (R00239, EC 2.7.2.11). Catalysed by glutamate 5-kinase: M636_18460.
2) L-Glutamyl 5-phosphate => L-Glutamate 5-semialdehyde. L-Glutamate 5-semialdehyde + Orthophosphate + NADP+ <=> L-Glutamyl 5-phosphate + NADPH + H+ (R03313, EC 1.2.1.41). Catalysed by glutamate-5-semialdehyde dehydrogenase: M636_18455.
3) L-Glutamate 5-semialdehyde <=> (S)-1-Pyrroline-5-carboxylate. L-Glutamate 5-semialdehyde <=> (S)-1-Pyrroline-5-carboxylate + H2O (R03314). Non-enzymatic.
4) (S)-1-Pyrroline-5-carboxylate <=> L-Proline. L-Proline + NADP+ <=> (S)-1-Pyrroline-5-carboxylate + NADPH + H+ (R01251, EC 1.5.1.2). Catalysed by pyrroline-5-carboxylate reductase: M636_08840.

Proline degradation, proline => glutamate (module M00970, complete in this genome)
1) L-Proline => (S)-1-Pyrroline-5-carboxylate. L-Proline + Quinone <=> (S)-1-Pyrroline-5-carboxylate + Hydroquinone (R01253, EC 1.5.5.2). Catalysed by RHH-type transcriptional regulator, proline utilization regulon repressor / proline dehydrogenase / delta 1-pyrroline-5-carboxylate dehydrogenase: M636_07385.
2) (S)-1-Pyrroline-5-carboxylate <=> L-Glutamate 5-semialdehyde. L-Glutamate 5-semialdehyde <=> (S)-1-Pyrroline-5-carboxylate + H2O (R03314). Non-enzymatic.
3) L-Glutamate 5-semialdehyde => L-Glutamate. L-Glutamate 5-semialdehyde + NADP+ + H2O <=> L-Glutamate + NADPH + H+ (R13148, EC 1.2.1.88). Catalysed by RHH-type transcriptional regulator, proline utilization regulon repressor / proline dehydrogenase / delta 1-pyrroline-5-carboxylate dehydrogenase: M636_07385.

Arginine succinyltransferase pathway, arginine => glutamate (module M00879, partly present)
1) L-Arginine => N2-Succinyl-L-arginine. Succinyl-CoA + L-Arginine <=> CoA + N2-Succinyl-L-arginine (R00832, EC 2.3.1.109). Catalysed by arginine N-succinyltransferase: M636_23495.
2) N2-Succinyl-L-arginine => N2-Succinyl-L-ornithine. Reaction R04189. No gene is listed for this step.
3) N2-Succinyl-L-ornithine => N-Succinyl-L-glutamate 5-semialdehyde. Reaction R04217. No gene is listed for this step.
4) N-Succinyl-L-glutamate 5-semialdehyde => N-Succinyl-L-glutamate. N-Succinyl-L-glutamate 5-semialdehyde + NAD+ + H2O <=> N-Succinyl-L-glutamate + NADH + H+ (R05049, EC 1.2.1.71). Catalysed by succinylglutamic semialdehyde dehydrogenase: astD (M636_23500).
5) N-Succinyl-L-glutamate => L-Glutamate. N-Succinyl-L-glutamate + H2O <=> L-Glutamate + Succinate (R00411, EC 3.5.1.96). Catalysed by succinylglutamate desuccinylase: M636_15260.

Polyamine biosynthesis, arginine => agmatine => putrescine => spermidine (module M00133, partly present)
1) L-Arginine => Agmatine. L-Arginine <=> Agmatine + CO2 (R00566, EC 4.1.1.19). Catalysed by arginine decarboxylase: M636_00180.
2) Agmatine => Putrescine. Agmatine + H2O <=> Putrescine + Urea (R01157, EC 3.5.3.11). Catalysed by agmatinase: M636_00175.
3) New starting compound: S-Adenosyl-L-methionine => S-Adenosylmethioninamine. Reaction R00178. No gene is listed for this step.
4) S-Adenosylmethioninamine + Putrescine => Spermidine. Reaction R01920. No gene is listed for this step.

GABA biosynthesis, prokaryotes, putrescine => GABA (module M00136, partly present)
1) Putrescine => gamma-L-Glutamylputrescine. ATP + L-Glutamate + Putrescine <=> ADP + Orthophosphate + gamma-L-Glutamylputrescine (R07414, EC 6.3.1.11). Catalysed by gamma-glutamylputrescine synthase: M636_13180.
2) gamma-L-Glutamylputrescine => gamma-Glutamyl-gamma-aminobutyraldehyde. gamma-L-Glutamylputrescine + H2O + Oxygen <=> gamma-Glutamyl-gamma-aminobutyraldehyde + Ammonia + Hydrogen peroxide (R07415, EC 1.4.3.-). Catalysed by gamma-glutamylputrescine oxidase: M636_13205.
3) gamma-Glutamyl-gamma-aminobutyraldehyde => 4-(L-gamma-Glutamylamino)butanoate. Reaction R07417 or R07418. No gene is listed for this step.
4) 4-(L-gamma-Glutamylamino)butanoate => 4-Aminobutanoate. Reaction R07419. No gene is listed for this step.

Further reactions
- (S)-1-Pyrroline-5-carboxylate <=> L-Proline. L-Proline + NAD+ <=> (S)-1-Pyrroline-5-carboxylate + NADH + H+ (R01248, EC 1.5.1.2). Catalysed by pyrroline-5-carboxylate reductase: M636_08840.
- L-Ornithine => Putrescine. L-Ornithine <=> Putrescine + CO2 (R00670, EC 4.1.1.17). Catalysed by ornithine decarboxylase: M636_06985.
- Agmatine => N-Carbamoylputrescine. Agmatine + H2O <=> N-Carbamoylputrescine + Ammonia (R01416, EC 3.5.3.12). Catalysed by agmatine deiminase: M636_13215.
- N-Carbamoylputrescine => Putrescine. N-Carbamoylputrescine + H2O <=> Putrescine + CO2 + Ammonia (R01152, EC 3.5.1.53). Catalysed by N-carbamoylputrescine amidase: M636_13210.
- Putrescine => N-Acetylputrescine. Acetyl-CoA + Putrescine <=> CoA + N-Acetylputrescine (R01154, EC 2.3.1.57). Catalysed by diamine N-acetyltransferase: M636_01600.
- L-Aspartate 4-semialdehyde + Putrescine => Carboxyspermidine. Putrescine + L-Aspartate 4-semialdehyde + NADPH + H+ <=> Carboxyspermidine + H2O + NADP+ (R09079, EC 1.5.1.43). Catalysed by carboxynorspermidine synthase: M636_12125.
- Carboxyspermidine => Spermidine. Carboxyspermidine <=> Spermidine + CO2 (R09081, EC 4.1.1.96). Catalysed by carboxynorspermidine decarboxylase: M636_12130.
- Creatinine => N-Methylhydantoin. Creatinine + H2O <=> N-Methylhydantoin + Ammonia (R02922, EC 3.5.4.21). Catalysed by cytosine/creatinine deaminase: M636_05595.
- L-Glutamate 5-semialdehyde => L-Glutamate. L-Glutamate 5-semialdehyde + NAD+ + H2O <=> L-Glutamate + NADH + H+ (R00245, EC 1.2.1.88). Catalysed by RHH-type transcriptional regulator, proline utilization regulon repressor / proline dehydrogenase / delta 1-pyrroline-5-carboxylate dehydrogenase: M636_07385.
- (S)-1-Pyrroline-5-carboxylate => L-Glutamate. (S)-1-Pyrroline-5-carboxylate + NAD+ + 2 H2O <=> L-Glutamate + NADH + H+ (R00707, EC 1.2.1.88). Catalysed by RHH-type transcriptional regulator, proline utilization regulon repressor / proline dehydrogenase / delta 1-pyrroline-5-carboxylate dehydrogenase: M636_07385.
- L-1-Pyrroline-3-hydroxy-5-carboxylate => Hydroxyproline. Hydroxyproline + NAD+ <=> L-1-Pyrroline-3-hydroxy-5-carboxylate + NADH + H+ (R03291, EC 1.5.1.2). Catalysed by pyrroline-5-carboxylate reductase: M636_08840.
- L-1-Pyrroline-3-hydroxy-5-carboxylate => Hydroxyproline. Hydroxyproline + NADP+ <=> L-1-Pyrroline-3-hydroxy-5-carboxylate + NADPH + H+ (R03293, EC 1.5.1.2). Catalysed by pyrroline-5-carboxylate reductase: M636_08840.
- L-4-Hydroxyglutamate semialdehyde => L-erythro-4-Hydroxyglutamate. L-erythro-4-Hydroxyglutamate + NADH + H+ <=> L-4-Hydroxyglutamate semialdehyde + NAD+ + H2O (R05051, EC 1.2.1.88). Catalysed by RHH-type transcriptional regulator, proline utilization regulon repressor / proline dehydrogenase / delta 1-pyrroline-5-carboxylate dehydrogenase: M636_07385.
- L-erythro-4-Hydroxyglutamate => (4R)-4-Hydroxy-2-oxoglutarate. L-erythro-4-Hydroxyglutamate + 2-Oxoglutarate <=> (4R)-4-Hydroxy-2-oxoglutarate + L-Glutamate (R05052, EC 2.6.1.1). Catalysed by aspartate aminotransferase: M636_04100.
- L-1-Pyrroline-3-hydroxy-5-carboxylate => L-erythro-4-Hydroxyglutamate. L-1-Pyrroline-3-hydroxy-5-carboxylate + NAD+ + 2 H2O <=> L-erythro-4-Hydroxyglutamate + NADH + H+ (R04444, EC 1.2.1.88). Catalysed by RHH-type transcriptional regulator, proline utilization regulon repressor / proline dehydrogenase / delta 1-pyrroline-5-carboxylate dehydrogenase: M636_07385.
- L-1-Pyrroline-3-hydroxy-5-carboxylate => L-erythro-4-Hydroxyglutamate. L-1-Pyrroline-3-hydroxy-5-carboxylate + NADP+ + 2 H2O <=> L-erythro-4-Hydroxyglutamate + NADPH + H+ (R04445, EC 1.2.1.88). Catalysed by RHH-type transcriptional regulator, proline utilization regulon repressor / proline dehydrogenase / delta 1-pyrroline-5-carboxylate dehydrogenase: M636_07385.
- 1-Pyrroline-2-carboxylate => L-Proline. L-Proline + NAD+ <=> 1-Pyrroline-2-carboxylate + NADH + H+ (R01246, EC 1.5.1.49). Catalysed by 1-pyrroline-2-carboxylate reductase [NAD(P)H]: M636_15145.
- 1-Pyrroline-2-carboxylate => L-Proline. L-Proline + NADP+ <=> 1-Pyrroline-2-carboxylate + NADPH + H+ (R01249, EC 1.5.1.49). Catalysed by 1-pyrroline-2-carboxylate reductase [NAD(P)H]: M636_15145.
- 1,3-Diaminopropane + L-Aspartate 4-semialdehyde => Carboxynorspermidine. 1,3-Diaminopropane + L-Aspartate 4-semialdehyde + NADPH + H+ <=> Carboxynorspermidine + H2O + NADP+ (R09080, EC 1.5.1.43). Catalysed by carboxynorspermidine synthase: M636_12125.
- Carboxynorspermidine => Norspermidine. Carboxynorspermidine <=> Norspermidine + CO2 (R09082, EC 4.1.1.96). Catalysed by carboxynorspermidine decarboxylase: M636_12130.

Compounds on the reference map, across all species
Peptide; S-Adenosyl-L-methionine; Pyruvate; L-Glutamate; Glyoxylate; L-Arginine; L-Ornithine; Urea; Putrescine; L-Proline; Agmatine; Sarcosine; p-Coumaroyl-CoA; Creatine; Spermidine; 4-Aminobutanoate; Feruloyl-CoA; 5-Aminopentanoate; N-Carbamoylputrescine; L-Aspartate 4-semialdehyde; Nitric oxide; 4-Aminobutyraldehyde; Guanidinoacetate; Spermine; D-Proline; Creatinine; Homocarnosine; 1,3-Diaminopropane; 4-Guanidinobutanoate; N-Carbamoylsarcosine; 5-Amino-2-oxopentanoic acid; S-Adenosylmethioninamine; Hydroxyproline; L-Glutamate 5-semialdehyde; N-Acetyl-L-glutamate 5-semialdehyde; Nopaline; Phosphocreatine; N-Methylhydantoin; 4-Guanidinobutanal; N-Acetylputrescine; 4-Acetamidobutanoate; 4-Guanidinobutanamide; Phosphoguanidinoacetate; L-Glutamyl 5-phosphate; N2-Succinyl-L-arginine; Norspermidine; N2-Succinyl-L-ornithine; 1-Pyrroline-2-carboxylate; 5-Guanidino-2-oxopentanoate; (S)-1-Pyrroline-5-carboxylate; Octopine; L-1-Pyrroline-3-hydroxy-5-carboxylate; trans-3-Hydroxy-L-proline; N-Succinyl-L-glutamate; N-Succinyl-L-glutamate 5-semialdehyde; N(omega)-Hydroxyarginine; N4-Acetylaminobutanal; L-4-Hydroxyglutamate semialdehyde; L-Arginine phosphate; (4R)-4-Hydroxy-2-oxoglutarate; L-erythro-4-Hydroxyglutamate; Feruloylputrescine; gamma-L-Glutamylputrescine; gamma-Glutamyl-gamma-aminobutyraldehyde; 4-(L-gamma-Glutamylamino)butanoate; Carboxyspermidine; Carboxynorspermidine; p-Coumaroylputrescine; cis-3-Hydroxy-L-proline; N1-(3-Aminopropyl)agmatine; N1-[(S)-3-amino-3-carboxypropyl]agmatine

Modules complete in this genome
- Proline biosynthesis, glutamate => proline (M00015)
- Proline degradation, proline => glutamate (M00970)

Related pathways
- Citrate cycle (TCA cycle); Arginine biosynthesis; Alanine, aspartate and glutamate metabolism; Glycine, serine and threonine metabolism; Cysteine and methionine metabolism; Lysine degradation; beta-Alanine metabolism; D-Amino acid metabolism; Glutathione metabolism; Glyoxylate and dicarboxylate metabolism; Butanoate metabolism; Pantothenate and CoA biosynthesis
